One subsystem of blankName (saracardoso/Metabolic_Models), a genome-scale metabolic model of Homo sapiens: 74 reactions and 66 genes.

1. MAR00453, EC 1.1.1.1, 1.1.1.2, 1.1.1.21, 1.1.1.72
   glyceraldehyde + H+ + NADPH <=> glycerol + NADP+  (cytosol)
   Genes: AKR1B1 or AKR1A1 or ADH6 or ADH1A or ADH7 or ADH1B or ADH5 or AKR1B10 or ADH4 or ADH1C
   Evidence: PMID 11716357, 6753936, 6815419, 8916913, 9693960

2. MAR00456, EC 1.2.1.3
   glyceraldehyde + H2O + NAD+ => glycerate + 2 H+ + NADH  (cytosol)
   Genes: ALDH3A2 or ALDH2 or ALDH1B1 or ALDH9A1 or ALDH7A1
   Evidence: PMID 12705826, 170276, 6189823, 6285247, 8155713 Closed in the default model.

3. MAR00458, EC 1.1.1.1, 1.1.1.2, 1.1.1.21, 1.1.1.72
   glycerol + NADP+ => glyceraldehyde + H+ + NADPH  (mitochondria)
   Genes: AKR1B1 or AKR1A1 or ADH6 or ADH1A or ADH7 or ADH1B or ADH5 or AKR1B10 or ADH4 or ADH1C
   Evidence: PMID 11716357, 6753936, 6815419, 8916913, 9693960 Closed in the default model.

4. MAR00459, EC 1.2.1.3
   glyceraldehyde + H2O + NAD+ => glycerate + 2 H+ + NADH  (mitochondria)
   Genes: ALDH3A2 or ALDH2 or ALDH1B1 or ALDH9A1 or ALDH7A1
   Evidence: PMID 12705826, 170276, 6189823, 6285247, 8155713 Closed in the default model.

5. MAR00486, EC 2.3.1.15
   lauroyl-CoA + sn-glycerol-3-phosphate => 1-acylglycerol-3P-laur + CoA  (cytosol)
   Genes: GPAM or GPAT3 or GPAT4 or GPAT2
   Evidence: PMID 12573444, 17170135, 17389595

6. MAR00487, EC 2.3.1.15
   sn-glycerol-3-phosphate + tridecanoyl-CoA => 1-acylglycerol-3P-tridec + CoA  (cytosol)
   Genes: GPAM or GPAT3 or GPAT4 or GPAT2
   Evidence: PMID 12573444, 17170135, 17389595

7. MAR00488, EC 2.3.1.15
   myristoyl-CoA + sn-glycerol-3-phosphate => 1-acylglycerol-3P-myrist + CoA  (cytosol)
   Genes: GPAM or GPAT3 or GPAT4 or GPAT2
   Evidence: PMID 12573444, 17170135, 17389595

8. MAR00489, EC 2.3.1.15
   (9E)-tetradecenoyl-CoA + sn-glycerol-3-phosphate => 1-acylglycerol-3P-9-tetrade + CoA  (cytosol)
   Genes: GPAM or GPAT3 or GPAT4 or GPAT2
   Evidence: PMID 12573444, 17170135, 17389595

9. MAR00490, EC 2.3.1.15
   (7Z)-tetradecenoyl-CoA + sn-glycerol-3-phosphate => 1-acylglycerol-3P-7-tetrade + CoA  (cytosol)
   Genes: GPAM or GPAT3 or GPAT4 or GPAT2
   Evidence: PMID 12573444, 17170135, 17389595

10. MAR00491, EC 2.3.1.15
   5-tetradecenoyl-CoA + sn-glycerol-3-phosphate => 1-acylglycerol-3P-5-tetrade + CoA  (cytosol)
   Genes: GPAM or GPAT3 or GPAT4 or GPAT2
   Evidence: PMID 12573444, 17170135, 17389595

11. MAR00492, EC 2.3.1.15
   pentadecanoyl-CoA + sn-glycerol-3-phosphate => 1-acylglycerol-3P-pentade + CoA  (cytosol)
   Genes: GPAM or GPAT3 or GPAT4 or GPAT2
   Evidence: PMID 12573444, 17170135, 17389595

12. MAR00493, EC 2.3.1.15
   palmitoyl-CoA + sn-glycerol-3-phosphate => 1-acylglycerol-3P-palm + CoA  (cytosol)
   Genes: GPAM or GPAT3 or GPAT4 or GPAT2
   Evidence: PMID 12573444, 17170135, 17389595

13. MAR00494, EC 2.3.1.15
   palmitoleoyl-CoA + sn-glycerol-3-phosphate => 1-acylglycerol-3P-palmn + CoA  (cytosol)
   Genes: GPAM or GPAT3 or GPAT4 or GPAT2
   Evidence: PMID 12573444, 17170135, 17389595 Closed in the default model.

14. MAR00495, EC 2.3.1.15
   7-hexadecenoyl-CoA + sn-glycerol-3-phosphate => 1-acylglycerol-3P-7-hexade + CoA  (cytosol)
   Genes: GPAM or GPAT3 or GPAT4 or GPAT2
   Evidence: PMID 12573444, 17170135, 17389595

15. MAR00496, EC 2.3.1.15
   heptadecanoyl-CoA + sn-glycerol-3-phosphate => 1-acylglycerol-3P-heptade + CoA  (cytosol)
   Genes: GPAM or GPAT3 or GPAT4 or GPAT2
   Evidence: PMID 12573444, 17170135, 17389595

16. MAR00497, EC 2.3.1.15
   (10Z)-heptadecenoyl-CoA + sn-glycerol-3-phosphate => 1-acylglycerol-3P-10-heptade + CoA  (cytosol)
   Genes: GPAM or GPAT3 or GPAT4 or GPAT2
   Evidence: PMID 12573444, 17170135, 17389595

17. MAR00498, EC 2.3.1.15
   9-heptadecenoyl-CoA + sn-glycerol-3-phosphate => 1-acylglycerol-3P-9-heptade + CoA  (cytosol)
   Genes: GPAM or GPAT3 or GPAT4 or GPAT2
   Evidence: PMID 12573444, 17170135, 17389595

18. MAR00499, EC 2.3.1.15
   sn-glycerol-3-phosphate + stearoyl-CoA => 1-acylglycerol-3P-stea + CoA  (cytosol)
   Genes: GPAM or GPAT3 or GPAT4 or GPAT2
   Evidence: PMID 12573444, 17170135, 17389595

19. MAR00500, EC 2.3.1.15
   (13Z)-octadecenoyl-CoA + sn-glycerol-3-phosphate => 1-acylglycerol-3P-13-octade + CoA  (cytosol)
   Genes: GPAM or GPAT3 or GPAT4 or GPAT2
   Evidence: PMID 12573444, 17170135, 17389595

20. MAR00501, EC 2.3.1.15
   cis-vaccenoyl-CoA + sn-glycerol-3-phosphate => 1-acylglycerol-3P-cis-vac + CoA  (cytosol)
   Genes: GPAM or GPAT3 or GPAT4 or GPAT2
   Evidence: PMID 12573444, 17170135, 17389595

21. MAR00502, EC 2.3.1.15
   oleoyl-CoA + sn-glycerol-3-phosphate => 1-acylglycerol-3P-ol + CoA  (cytosol)
   Genes: GPAM or GPAT3 or GPAT4 or GPAT2
   Evidence: PMID 12573444, 17170135, 17389595

22. MAR00503, EC 2.3.1.15
   (9E)-octadecenoyl-CoA + sn-glycerol-3-phosphate => 1-acylglycerol-3P-9-octade + CoA  (cytosol)
   Genes: GPAM or GPAT3 or GPAT4 or GPAT2
   Evidence: PMID 12573444, 17170135, 17389595

23. MAR00504, EC 2.3.1.15
   (7Z)-octadecenoyl-CoA + sn-glycerol-3-phosphate => 1-acylglycerol-3P-7-octade + CoA  (cytosol)
   Genes: GPAM or GPAT3 or GPAT4 or GPAT2
   Evidence: PMID 12573444, 17170135, 17389595

24. MAR00505, EC 2.3.1.15
   (6Z,9Z)-octadecadienoyl-CoA + sn-glycerol-3-phosphate => 1-acylglycerol-3P-6,9-octa + CoA  (cytosol)
   Genes: GPAM or GPAT3 or GPAT4 or GPAT2
   Evidence: PMID 12573444, 17170135, 17389595

25. MAR00506, EC 2.3.1.15
   nonadecanoyl-CoA + sn-glycerol-3-phosphate => 1-acylglycerol-3P-nanode + CoA  (cytosol)
   Genes: GPAM or GPAT3 or GPAT4 or GPAT2

26. MAR00507, EC 2.3.1.15
   eicosanoyl-CoA + sn-glycerol-3-phosphate => 1-acylglycerol-3P-eico + CoA  (cytosol)
   Genes: GPAM or GPAT3 or GPAT4 or GPAT2
   Evidence: PMID 12573444, 17170135, 17389595

27. MAR00508, EC 2.3.1.15
   (13Z)-eicosenoyl-CoA + sn-glycerol-3-phosphate => 1-acylglycerol-3P-13-eicose + CoA  (cytosol)
   Genes: GPAM or GPAT3 or GPAT4 or GPAT2
   Evidence: PMID 12573444, 17170135, 17389595

28. MAR00509, EC 2.3.1.15
   (11Z)-eicosenoyl-CoA + sn-glycerol-3-phosphate => 1-acylglycerol-3P-11-eico + CoA  (cytosol)
   Genes: GPAM or GPAT3 or GPAT4 or GPAT2
   Evidence: PMID 12573444, 17170135, 17389595

29. MAR00510, EC 2.3.1.15
   9-eicosenoyl-CoA + sn-glycerol-3-phosphate => 1-acylglycerol-3P-9-eicose + CoA  (cytosol)
   Genes: GPAM or GPAT3 or GPAT4 or GPAT2
   Evidence: PMID 12573444, 17170135, 17389595

30. MAR00511, EC 2.3.1.15
   (8Z,11Z)-eicosadienoyl-CoA + sn-glycerol-3-phosphate => 1-acylglycerol-3P-8,11-eico + CoA  (cytosol)
   Genes: GPAM or GPAT3 or GPAT4 or GPAT2
   Evidence: PMID 12573444, 17170135, 17389595

31. MAR00512, EC 2.3.1.15
   (5Z,8Z,11Z)-eicosatrienoyl-CoA + sn-glycerol-3-phosphate => 1-acylglycerol-3P-5,8,11-eico + CoA  (cytosol)
   Genes: GPAM or GPAT3 or GPAT4 or GPAT2
   Evidence: PMID 12573444, 17170135, 17389595

32. MAR00513, EC 2.3.1.15
   heneicosanoyl-CoA + sn-glycerol-3-phosphate => 1-acylglycerol-3P-heneico + CoA  (cytosol)
   Genes: GPAM or GPAT3 or GPAT4 or GPAT2

33. MAR00514, EC 2.3.1.15
   docosanoyl-CoA + sn-glycerol-3-phosphate => 1-acylglycerol-3P-docosa + CoA  (cytosol)
   Genes: GPAM or GPAT3 or GPAT4 or GPAT2
   Evidence: PMID 12573444, 17170135, 17389595

34. MAR00515, EC 2.3.1.15
   (13Z)-docosenoyl-CoA + sn-glycerol-3-phosphate => 1-acylglycerol-3P-13-docose + CoA  (cytosol)
   Genes: GPAM or GPAT3 or GPAT4 or GPAT2
   Evidence: PMID 12573444, 17170135, 17389595

35. MAR00516, EC 2.3.1.15
   (11Z)-docosenoyl-CoA + sn-glycerol-3-phosphate => 1-acylglycerol-3P-11-docose + CoA  (cytosol)
   Genes: GPAM or GPAT3 or GPAT4 or GPAT2
   Evidence: PMID 12573444, 17170135, 17389595

36. MAR00517, EC 2.3.1.15
   sn-glycerol-3-phosphate + tricosanoyl-CoA => 1-acylglycerol-3P-trico + CoA  (cytosol)
   Genes: GPAM or GPAT3 or GPAT4 or GPAT2
   Evidence: PMID 12573444, 17170135, 17389595

37. MAR00518, EC 2.3.1.15
   sn-glycerol-3-phosphate + tetracosanoyl-CoA => 1-acylglycerol-3P-tetraco + CoA  (cytosol)
   Genes: GPAM or GPAT3 or GPAT4 or GPAT2
   Evidence: PMID 12573444, 17170135, 17389595

38. MAR00519, EC 2.3.1.15
   (15Z)-tetracosenoyl-CoA + sn-glycerol-3-phosphate => 1-acylglycerol-3P-15-tetra + CoA  (cytosol)
   Genes: GPAM or GPAT3 or GPAT4 or GPAT2
   Evidence: PMID 12573444, 17170135, 17389595

39. MAR00520, EC 2.3.1.15
   hexacosanoyl-CoA + sn-glycerol-3-phosphate => 1-acylglycerol-3P-hexacosa + CoA  (cytosol)
   Genes: GPAM or GPAT3 or GPAT4 or GPAT2
   Evidence: PMID 12573444, 17170135, 17389595

40. MAR00521, EC 2.3.1.15
   hexacosenoyl-CoA + sn-glycerol-3-phosphate => 1-acylglycerol-3P-hexecose + CoA  (cytosol)
   Genes: GPAM or GPAT3 or GPAT4 or GPAT2
   Evidence: PMID 12573444, 17170135, 17389595

41. MAR00522, EC 2.3.1.15
   linolenoyl-CoA + sn-glycerol-3-phosphate => 1-acylglycerol-3P-linolen + CoA  (cytosol)
   Genes: GPAM or GPAT3 or GPAT4 or GPAT2
   Evidence: PMID 12573444, 17170135, 17389595

42. MAR00523, EC 2.3.1.15
   (6Z,9Z,12Z,15Z)-octadecatetraenoyl-CoA + sn-glycerol-3-phosphate => 1-acylglycerol-3P-6,9,12,15-octa + CoA  (cytosol)
   Genes: GPAM or GPAT3 or GPAT4 or GPAT2
   Evidence: PMID 12573444, 17170135, 17389595

43. MAR00524, EC 2.3.1.15
   (8Z,11Z,14Z,17Z)-eicosatetraenoyl-CoA + sn-glycerol-3-phosphate => 1-acylglycerol-3P-8,11,14,17-eico + CoA  (cytosol)
   Genes: GPAM or GPAT3 or GPAT4 or GPAT2
   Evidence: PMID 12573444, 17170135, 17389595

44. MAR00525, EC 2.3.1.15
   (5Z,8Z,11Z,14Z,17Z)-eicosapentaenoyl-CoA + sn-glycerol-3-phosphate => 1-acylglycerol-3P-5,8,11,14,17-eico + CoA  (cytosol)
   Genes: GPAM or GPAT3 or GPAT4 or GPAT2
   Evidence: PMID 12573444, 17170135, 17389595

45. MAR00526, EC 2.3.1.15
   (7Z,10Z,13Z,16Z,19Z)-docosapentaenoyl-CoA + sn-glycerol-3-phosphate => 1-acylglycerol-3P-7,10,13,16,19-docosa + CoA  (cytosol)
   Genes: GPAM or GPAT3 or GPAT4 or GPAT2
   Evidence: PMID 12573444, 17170135, 17389595

46. MAR00527, EC 2.3.1.15
   (9Z,12Z,15Z,18Z,21Z)-tetracosapentaenoyl-CoA + sn-glycerol-3-phosphate => 1-acylglycerol-3P-9,12,15,18,21-tetra + CoA  (cytosol)
   Genes: GPAM or GPAT3 or GPAT4 or GPAT2
   Evidence: PMID 12573444, 17170135, 17389595

47. MAR00528, EC 2.3.1.15
   (6Z,9Z,12Z,15Z,18Z,21Z)-tetracosahexaenoyl-CoA + sn-glycerol-3-phosphate => 1-acylglycerol-3P-6,9,12,15,18,21-tetra + CoA  (cytosol)
   Genes: GPAM or GPAT3 or GPAT4 or GPAT2
   Evidence: PMID 12573444, 17170135, 17389595

48. MAR00529, EC 2.3.1.15
   (4Z,7Z,10Z,13Z,16Z,19Z)-docosahexaenoyl-CoA + sn-glycerol-3-phosphate => 1-acylglycerol-3P-4,7,10,13,16,19-doco + CoA  (cytosol)
   Genes: GPAM or GPAT3 or GPAT4 or GPAT2
   Evidence: PMID 12573444, 17170135, 17389595

49. MAR00530, EC 2.3.1.15
   (11Z,14Z,17Z)-eicosatrienoyl-CoA + sn-glycerol-3-phosphate => 1-acylglycerol-3P-11,14,17-eico + CoA  (cytosol)
   Genes: GPAM or GPAT3 or GPAT4 or GPAT2
   Evidence: PMID 12573444, 17170135, 17389595

50. MAR00531, EC 2.3.1.15
   13,16,19-docosatrienoyl-CoA + sn-glycerol-3-phosphate => 1-acylglycerol-3P-13,16,19-doco + CoA  (cytosol)
   Genes: GPAM or GPAT3 or GPAT4 or GPAT2
   Evidence: PMID 12573444, 17170135, 17389595

51. MAR00532, EC 2.3.1.15
   10,13,16,19-docosatetraenoyl-CoA + sn-glycerol-3-phosphate => 1-acylglycerol-3P-10,13,16,19-doco + CoA  (cytosol)
   Genes: GPAM or GPAT3 or GPAT4 or GPAT2
   Evidence: PMID 12573444, 17170135, 17389595

52. MAR00533, EC 2.3.1.15
   12,15,18,21-tetracosatetraenoyl-CoA + sn-glycerol-3-phosphate => 1-acylglycerol-3P-12,15,18,21-tetra + CoA  (cytosol)
   Genes: GPAM or GPAT3 or GPAT4 or GPAT2
   Evidence: PMID 12573444, 17170135, 17389595

53. MAR00534, EC 2.3.1.15
   linoleoyl-CoA + sn-glycerol-3-phosphate => 1-acylglycerol-3P-lin + CoA  (cytosol)
   Genes: GPAM or GPAT3 or GPAT4 or GPAT2
   Evidence: PMID 12573444, 17170135, 17389595

54. MAR00535, EC 2.3.1.15
   gamma-linolenoyl-CoA + sn-glycerol-3-phosphate => 1-acylglycerol-3P-gamma-lin + CoA  (cytosol)
   Genes: GPAM or GPAT3 or GPAT4 or GPAT2
   Evidence: PMID 12573444, 17170135, 17389595

55. MAR00536, EC 2.3.1.15
   dihomo-gamma-linolenoyl-CoA + sn-glycerol-3-phosphate => 1-acylglycerol-3P-dihomo-gamma + CoA  (cytosol)
   Genes: GPAM or GPAT3 or GPAT4 or GPAT2
   Evidence: PMID 12573444, 17170135, 17389595

56. MAR00537, EC 2.3.1.15
   arachidonyl-CoA + sn-glycerol-3-phosphate => 1-acylglycerol-3P-arach + CoA  (cytosol)
   Genes: GPAM or GPAT3 or GPAT4 or GPAT2
   Evidence: PMID 12573444, 17170135, 17389595

57. MAR00538, EC 2.3.1.15
   (7Z,10Z,13Z,16Z)-docosatetraenoyl-CoA + sn-glycerol-3-phosphate => 1-acylglycerol-3P-7,10,13,16-docosa + CoA  (cytosol)
   Genes: GPAM or GPAT3 or GPAT4 or GPAT2
   Evidence: PMID 12573444, 17170135, 17389595

58. MAR00539, EC 2.3.1.15
   (9Z,12Z,15Z,18Z)-tetracosatetraenoyl-CoA + sn-glycerol-3-phosphate => 1-acylglycerol-3P-9,12,15,18-tetraco + CoA  (cytosol)
   Genes: GPAM or GPAT3 or GPAT4 or GPAT2
   Evidence: PMID 12573444, 17170135, 17389595

59. MAR00540, EC 2.3.1.15
   (6Z,9Z,12Z,15Z,18Z)-tetracosapentaenoyl-CoA + sn-glycerol-3-phosphate => 1-acylglycerol-3P-6,9,12,15,18-tetraco + CoA  (cytosol)
   Genes: GPAM or GPAT3 or GPAT4 or GPAT2
   Evidence: PMID 12573444, 17170135, 17389595

60. MAR00541, EC 2.3.1.15
   (4Z,7Z,10Z,13Z,16Z)-docosapentaenoyl-CoA + sn-glycerol-3-phosphate => 1-acylglycerol-3P-4,7,10,13,16-docosa + CoA  (cytosol)
   Genes: GPAM or GPAT3 or GPAT4 or GPAT2
   Evidence: PMID 12573444, 17170135, 17389595

61. MAR00542, EC 2.3.1.15
   (11Z,14Z)-eicosadienoyl-CoA + sn-glycerol-3-phosphate => 1-acylglycerol-3P-11,14-eicosa + CoA  (cytosol)
   Genes: GPAM or GPAT3 or GPAT4 or GPAT2
   Evidence: PMID 12573444, 17170135, 17389595

62. MAR00543, EC 2.3.1.15
   (13Z,16Z)-docosadienoyl-CoA + sn-glycerol-3-phosphate => 1-acylglycerol-3P-13,16-docosa + CoA  (cytosol)
   Genes: GPAM or GPAT3 or GPAT4 or GPAT2
   Evidence: PMID 12573444, 17170135, 17389595

63. MAR00544, EC 2.3.1.15
   10,13,16-docosatrienoyl-CoA + sn-glycerol-3-phosphate => 1-acylglycerol-3P-10,13,16-docosa + CoA  (cytosol)
   Genes: GPAM or GPAT3 or GPAT4 or GPAT2
   Evidence: PMID 12573444, 17170135, 17389595

64. MAR00673, EC 2.7.1.94
   1-acylglycerol-LD-TG1 pool + ATP => ADP + H+ + 1-acylglycerol-3P pool  (cytosol)
   Genes: AGK

65. MAR00588, EC 2.3.1.51
   1-acylglycerol-3P pool + acyl-CoA pool => CoA + phosphatidate-LD-TAG pool  (cytosol)
   Genes: ABHD5 or AGPAT4 or MBOAT2 or AGPAT5 or AGPAT3 or AGPAT2 or MBOAT1 or LCLAT1 or AGPAT1
   Evidence: PMID 16620771 Closed in the default model.

66. MAR00596, EC 3.1.3.4
   H2O + phosphatidate-LD-TAG pool => 1,2-diacylglycerol-LD-TAG pool + Pi  (cytosol)
   Genes: PLPP1 or LPIN2 or PLPPR2 or PLPPR4 or PLPPR3 or LPIN3 or LPIN1 or PLPP2 or PLPP5 or PLPP3 or PLPP4
   Evidence: PMID 15258914, 8403799 Closed in the default model.

67. MAR00674, EC 2.7.1.94
   1-acylglycerol-LD-PC pool + ATP => ADP + H+ + 1-acylglycerol-3P pool  (cytosol)
   Genes: AGK

68. MAR00675, EC 2.7.1.94
   1-acylglycerol-LD-PE pool + ATP => ADP + H+ + 1-acylglycerol-3P pool  (cytosol)
   Genes: AGK

69. MAR00676, EC 2.7.1.94
   1-acylglycerol-LD-PS pool + ATP => ADP + H+ + 1-acylglycerol-3P pool  (cytosol)
   Genes: AGK

70. MAR00677, EC 2.7.1.94
   1-acylglycerol-LD-PI pool + ATP => ADP + H+ + 1-acylglycerol-3P pool  (cytosol)
   Genes: AGK

71. MAR00678, EC 2.7.1.94
   1-acylglycerol-LD-SM pool + ATP => ADP + H+ + 1-acylglycerol-3P pool  (cytosol)
   Genes: AGK

72. MAR04296, EC 4.2.3.2
   ethanolamine-phosphate + H2O => acetaldehyde + H+ + NH3 + Pi  (cytosol)
   Genes: ETNPPL
   Evidence: PMID 5498429 Closed in the default model.

73. MAR04390, EC 3.1.3.1
   DHAP + H2O => glycerone + Pi  (extracellular)
   Genes: ALPL or ALPP or ALPG or ALPI
   Evidence: PMID 1730777, 3042787 Closed in the default model.

74. MAR05254, EC 3.1.1.4
   H2O + PC-LD pool => 2-lysolecithin pool + H+ + fatty acid pool  (lysosome)
   Genes: PLA2G10 or PLA2G3 or PLA2G4C or PLA2G4A or PLA2G2D or PLA2G12A or PLA2G5 or PLA2G12B or PLA2G2F or PLA2G4D or PLB1 or PLA2G4F or JMJD7-PLA2G4B or PLA2G1B or PLAAT3 or PLA2G6 or PLA2G2C or PLA2G4E or PLA2G2A or PLA2G2E or PLA2G4B
   Evidence: PMID 11275266, 14744027, 7356635 Closed in the default model.

Genes: AKR1B1, AKR1A1, ADH6, ADH1A, ADH7, ADH1B, ADH5, AKR1B10, ADH4, ADH1C, ALDH3A2, ALDH2, ALDH1B1, ALDH9A1, ALDH7A1, GPAM, GPAT3, GPAT4, GPAT2, ABHD5, AGPAT4, MBOAT2, AGPAT5, AGPAT3, AGPAT2, MBOAT1, LCLAT1, AGPAT1, PLPP1, LPIN2, PLPPR2, PLPPR4, PLPPR3, LPIN3, LPIN1, PLPP2, PLPP5, PLPP3, PLPP4, AGK, ETNPPL, ALPL, ALPP, ALPG, ALPI, PLA2G10, PLA2G3, PLA2G4C, PLA2G4A, PLA2G2D, PLA2G12A, PLA2G5, PLA2G12B, PLA2G2F, PLA2G4D, PLB1, PLA2G4F, JMJD7-PLA2G4B, PLA2G1B, PLAAT3, PLA2G6, PLA2G2C, PLA2G4E, PLA2G2A, PLA2G2E, PLA2G4B

Subsystem: Glycerolipid metabolism